N-Glycan biosynthesis in Rhodotorula toruloides
Subsystem of rhtoGEM (SysBioChalmers/workshops), a genome-scale metabolic model of Rhodotorula toruloides. It holds 3 reactions and 3 genes.

reaction | equation | compartment | EC | gene rule | PMID
r_0228: beta-1,4 mannosyltransferase | GDP-alpha-D-mannose + N,N'-diacetylchitobiosyldiphosphodolichol -> beta-D-mannosyldiacetylchitobiosyldiphosphodolichol + GDP | cytoplasm | 2.4.1.142 | RHTO_08101 | -
r_0360: dolichol kinase | CTP + dolichol -> CDP + dolichyl phosphate + H+ | cytoplasm | 2.7.1.108 | RHTO_00452 | -
r_0361: dolichyl-phosphate D-mannosyltransferase | dolichyl phosphate [cytoplasm] + GDP-alpha-D-mannose [cytoplasm] -> dolichyl D-mannosyl phosphate [endoplasmic reticulum] + GDP [cytoplasm] | several | 2.4.1.83 | RHTO_06635 | -

Genes: RHTO_08101, RHTO_00452, RHTO_06635